One subsystem of Gut microbiome atlas model msp_0598, a genome-scale metabolic model of Prevotella sp. CAG:1092 (metagenomic species pangenome msp_0598): 6 reactions.
The model file names no subsystems; reactions are grouped by the subsystem or pathway that their identifiers have in BiGG, VMH, KEGG or MetaCyc, so a group may be only a fragment of its pathway.

1. L-Phenylalanine:2-oxoglutarate aminotransferase, EC 2.6.1.1, 2.6.1.1, 2.6.1.9, 2.6.1.5, 2.6.1.57, 2.6.1.58, 2.6.1.9
   2-Oxoglutarate + L-Phenylalanine ⇌ L-Glutamate + Phenylpyruvate  (cytosol)

2. S-Adenosyl-L-methionine:caffeoyl-CoA 3-O-methyltransferase, EC 2.1.1.104
   S-Adenosyl-L-methionine + Caffeoyl-CoA → S-Adenosyl-homocysteine + H+ + Feruloyl-CoA  (cytosol)

3. Phenylacetate:CoA ligase, EC 6.2.1.30
   ATP + CoA + PACT → PPi + AMP + Phenylacetyl-CoA  (cytosol)

4. phenylacetyl-CoA:quinone oxidoreductase, EC 1.17.5.1
   H2O + 2 Chinone + Phenylacetyl-CoA → 2 Quinol + Phenylglyoxylyl-CoA  (cytosol)

5. phenylglyoxylyl-CoA hydrolase, EC 3.1.2.25
   H2O + Phenylglyoxylyl-CoA → CoA + H+ + Benzoylformate  (cytosol)

6. (S)-3-hydroxyacyl-CoA:NAD+ oxidoreductase, EC 1.1.1.35
   NADH + H+ + 3-Oxoadipyl-CoA → NAD + (3S)-3-Hydroxyadipyl-CoA  (cytosol)

Subsystem: Phenylalanine metabolism